Cardiolipin Biosynthesis CL(22:6(4Z,7Z,10Z,13Z,16Z,19Z)/18:2(9Z,12Z)/18:1(11Z)/18:1(9Z)) (SMP0030199, PW031077)

Organism: Homo sapiens
Category: Metabolite Pathway / Metabolic

Summary
Cardiolipin (CL) is an important component of the inner mitochondrial membrane where it constitutes about 20% of the total lipid composition. It is essential for the optimal function of numerous enzymes that are involved in mitochondrial energy metabolism. (Wikipedia) Cardiolipin biosynthesis occurs mainly in the mitochondria, but there also exists an alternative synthesis route for CDP-diacylglycerol that takes place in the endoplasmic reticulum. This second route may supplement this pathway. All membrane-localized enzymes are coloured dark green in the image. First, dihydroxyacetone phosphate (or glycerone phosphate) from glycolysis is used by the cytosolic enzyme glycerol-3-phosphate dehydrogenase [NAD(+)] to synthesize sn-glycerol 3-phosphate. Second, the mitochondrial outer membrane enzyme glycerol-3-phosphate acyltransferase esterifies an acyl-group to the sn-1 position of sn-glycerol 3-phosphate to form 1-acyl-sn-glycerol 3-phosphate (lysophosphatidic acid or LPA). Third, the enzyme 1-acyl-sn-glycerol-3-phosphate acyltransferase converts LPA into phosphatidic acid (PA or 1,2-diacyl-sn-glycerol 3-phosphate) by esterifying an acyl-group to the sn-2 position of the glycerol backbone. PA is then transferred to the inner mitochondrial membrane to continue cardiolipin synthesis. Fourth, magnesium-dependent phosphatidate cytidylyltransferase catalyzes the conversion of PA into CDP-diacylglycerol. Fifth, CDP-diacylglycerol--glycerol-3-phosphate 3-phosphatidyltransferase synthesizes phosphatidylglycerophosphate (PGP). Sixth, phosphatidylglycerophosphatase and protein-tyrosine phosphatase dephosphorylates PGP to form phosphatidylglycerol (PG). Last, cardiolipin synthase catalyzes the synthesis of cardiolipin by transferring a phosphatidyl group from a second CDP-diacylglycerol to PG. It requires a divalent metal cation cofactor.

Reactions
1. NADH + Dihydroxyacetone phosphate + Hydrogen Ion => NAD + Glycerol 3-phosphate; catalysed by Glycerol-3-phosphate dehydrogenase [NAD(+)], cytoplasmic (GPD1)
2. Docosahexaenoyl-CoA + Glycerol 3-phosphate => Coenzyme A + LPA(22:6(4Z,7Z,10Z,13Z,16Z,19Z)/0:0); catalysed by Glycerol-3-phosphate acyltransferase 1, mitochondrial (GPAM)
3. Linoleoyl-CoA + LPA(22:6(4Z,7Z,10Z,13Z,16Z,19Z)/0:0) => Coenzyme A + PA(22:6(4Z,7Z,10Z,13Z,16Z,19Z)/18:2(9Z,12Z)); catalysed by 1-acyl-sn-glycerol-3-phosphate acyltransferase epsilon (AGPAT5)
4. Cytidine triphosphate + PA(22:6(4Z,7Z,10Z,13Z,16Z,19Z)/18:2(9Z,12Z)) => CDP-DG(22:6(4Z,7Z,10Z,13Z,16Z,19Z)/18:2(9Z,12Z)) + Pyrophosphate; catalysed by Phosphatidate cytidylyltransferase 2 (CDS2); EC 2.7.7.41
5. CDP-DG(22:6(4Z,7Z,10Z,13Z,16Z,19Z)/18:2(9Z,12Z)) + Glycerol 3-phosphate => Cytidine monophosphate + PGP(22:6(4Z,7Z,10Z,13Z,16Z,19Z)/18:2(9Z,12Z)); catalysed by CDP-diacylglycerol--glycerol-3-phosphate 3-phosphatidyltransferase, mitochondrial (PGS1); EC 2.7.8.5
6. Water + PGP(22:6(4Z,7Z,10Z,13Z,16Z,19Z)/18:2(9Z,12Z)) => Phosphate + PG(22:6(4Z,7Z,10Z,13Z,16Z,19Z)/18:2(9Z,12Z)); catalysed by Phosphatidylglycerophosphatase and protein-tyrosine phosphatase 1 (PTPMT1)
7. CDP-DG(18:1(11Z)/18:1(9Z)) + PG(22:6(4Z,7Z,10Z,13Z,16Z,19Z)/18:2(9Z,12Z)) => Cytidine monophosphate + CL(22:6(4Z,7Z,10Z,13Z,16Z,19Z)/18:2(9Z,12Z)/18:1(11Z)/18:1(9Z)); catalysed by Cardiolipin synthase (CRLS1)

Linked pathways
Glycolysis via Dihydroxyacetone phosphate

Proteins
Phosphatidate cytidylyltransferase 2 (CDS2, O95674); Cardiolipin synthase (CRLS1, Q9UJA2); CDP-diacylglycerol--glycerol-3-phosphate 3-phosphatidyltransferase, mitochondrial (PGS1, Q32NB8); Glycerol-3-phosphate acyltransferase 1, mitochondrial (GPAM, Q9HCL2); Glycerol-3-phosphate dehydrogenase [NAD(+)], cytoplasmic (GPD1, P21695); Phosphatidylglycerophosphatase and protein-tyrosine phosphatase 1 (PTPMT1, Q8WUK0); 1-acyl-sn-glycerol-3-phosphate acyltransferase epsilon (AGPAT5, Q9NUQ2)

Metabolites
CDP-DG(18:1(11Z)/18:1(9Z)); CDP-DG(22:6(4Z,7Z,10Z,13Z,16Z,19Z)/18:2(9Z,12Z)); CL(22:6(4Z,7Z,10Z,13Z,16Z,19Z)/18:2(9Z,12Z)/18:1(11Z)/18:1(9Z)); Coenzyme A; Cytidine monophosphate; Cytidine triphosphate; Dihydroxyacetone phosphate; Docosahexaenoyl-CoA; Glycerol 3-phosphate; Hydrogen Ion; LPA(22:6(4Z,7Z,10Z,13Z,16Z,19Z)/0:0); Linoleoyl-CoA; NAD; NADH; PA(22:6(4Z,7Z,10Z,13Z,16Z,19Z)/18:2(9Z,12Z)); PG(22:6(4Z,7Z,10Z,13Z,16Z,19Z)/18:2(9Z,12Z)); PGP(22:6(4Z,7Z,10Z,13Z,16Z,19Z)/18:2(9Z,12Z)); Phosphate; Pyrophosphate; Water

References
PMID 16678169, PMID 21173190, PMID 22409430, PMID 18238778, PMID 16460752, PMID 24549054, PMID 7772607, PMID 14702039, PMID 17974005